One subsystem of L_lactis_3A (DriesClose/Validation-PaRMMoSaHN), a genome-scale metabolic model of an organism or community that the file does not name: 5 reactions and 3 genes.

1. D-Mannitol-1-phosphate:NAD+ 5-oxidoreductase, EC 1.1.1.17
   NAD + D-mannitol-1-phosphate ⇌ H+ + NADH + D-fructose-6-phosphate  (cytosol)
   Genes: EABAIN_00165
   KEGG R00758; MetaNetX MNXR106667

2. ATP:D-fructose 6-phosphotransferase, EC 2.7.1.4
   ATP + D-Fructose → H+ + ADP + D-fructose-6-phosphate  (cytosol)
   Genes: EABAIN_03525 or EABAIN_07665
   KEGG R00760; MetaNetX MNXR106668

3. ATP:D-fructose 6-phosphotransferase, EC 2.7.1.4
   ATP + D-Fructose → H+ + ADP + 6-O-phosphonato-beta-D-fructofuranose  (cytosol)
   Genes: EABAIN_03525 or EABAIN_07665

4. D-Mannitol-1-phosphate:NAD+ 5-oxidoreductase, EC 1.1.1.17
   NAD + D-mannitol-1-phosphate ⇌ H+ + NADH + 6-O-phosphonato-beta-D-fructofuranose  (cytosol)
   Genes: EABAIN_00165

5. ATP:D-fructose 6-phosphotransferase, EC 2.7.1.4
   ATP + FRUCTOSE → H+ + ADP + 6-O-phosphonato-beta-D-fructofuranose  (cytosol)
   Genes: EABAIN_03525 or EABAIN_07665

Subsystem: mannitol cycle